One subsystem of P. pastoris model iMT1026 v3 (27410/group-assignment-2021-group-8-malonic-acid-in-k-phaffii), a genome-scale metabolic model of Komagataella phaffii GS115: 11 reactions and 13 genes.

1. methylglyoxal synthase, EC 4.2.3.3
   Dihydroxyacetone phosphate -> Phosphate + Methylglyoxal  (cytosol)

2. lactoylglutathione lyase, EC 4.4.1.5
   Reduced glutathione + Methylglyoxal -> (R)-S-Lactoylglutathione  (cytosol)
   Genes: PAS_chr4_0842

3. hydroxyacylglutathione hydrolase, EC 3.1.2.6
   H2O + (R)-S-Lactoylglutathione -> H+ + Reduced glutathione + D-Lactate  (cytosol)
   Genes: PAS_chr3_0783

4. D-lactate dehydrogenase, cytosolic/mitochondrial, EC 1.1.2.3
   2 Ferricytochrome c [mitochondria] + D-Lactate [cytosol] -> 2 H+ [cytosol] + 2 Ferrocytochrome C [mitochondria] + Pyruvate [cytosol]
   Genes: PAS_chr4_0272 or PAS_chr4_0018 or PAS_chr4_0018 or PAS_chr3_1021 or PAS_chr3_0674

5. pyruvate carboxylase, EC 6.4.1.1
   ATP + Pyruvate + Bicarbonate -> H+ + Phosphate + ADP + Oxaloacetate  (cytosol)
   Genes: PAS_chr2-2_0024

6. phosphoenolpyruvate carboxykinase, EC 4.1.1.49
   ATP + Oxaloacetate -> CO2 + ADP + Phosphoenolpyruvate  (cytosol)
   Genes: PAS_FragB_0061

7. L-Lactaldehyde:NADP+ 1-oxidoreductase, EC 1.1.1.21
   H+ + NADPH + Methylglyoxal -> NADP + L-Lactaldehyde  (cytosol)
   Genes: PAS_chr3_0744 or PAS_chr4_0336

8. malic enzyme (NADP), mitochondrial, EC 1.1.1.40
   NADP + L-Malate -> Pyruvate + CO2 + NADPH  (mitochondria)
   Genes: PAS_chr3_0181

9. malate synthase, EC 2.3.3.9
   H2O + Acetyl-CoA + Glyoxylate -> H+ + CoA + L-Malate  (cytosol)
   Genes: PAS_chr4_0191 or PAS_chr1-4_0459

10. malate synthase, EC 2.3.3.9
   H2O + Acetyl-CoA + Glyoxylate -> CoA + L-Malate + H+  (peroxisome)
   Genes: PAS_chr4_0191

11. malic enzyme (NAD), mitochondrial, EC 1.1.1.38
   NAD+ + L-Malate -> Pyruvate + CO2 + NADH  (mitochondria)
   Genes: PAS_chr3_0181

Genes: PAS_chr3_0181, PAS_chr4_0842, PAS_chr3_0783, PAS_chr4_0191, PAS_chr1-4_0459, PAS_chr2-2_0024, PAS_FragB_0061, PAS_chr4_0272, PAS_chr4_0018, PAS_chr3_1021, PAS_chr3_0674, PAS_chr3_0744, PAS_chr4_0336

Subsystem: Pyruvate metabolism